L-cysteine biosynthesis VII (from S-sulfo-L-cysteine) in an organism or community that the file does not name
Subsystem of output_orthofinder_from_UTI89 (PaulineGHG/aucomana), a genome-scale metabolic model of an organism or community that the file does not name. It holds 3 reactions and 3 genes.

reaction | equation | compartment | EC | gene rule | PMID
SERINE-O-ACETTRAN-RXN: serine acetyltransferase | L-serine + acetyl-CoA => O-acetyl-L-serine + coenzyme A | cytosol | - | SF3646 | -
SULFOCYS-RXN: cysteine synthase B | O-acetyl-L-serine + thiosulfate <=> H+ + S-sulfo-L-cysteine + acetate | cytosol | - | SF2476 | -
RXN-18586: disulfide bond formation protein B | S-sulfo-L-cysteine + a glutaredoxin dithiol => L-cysteine + sulfite + an oxidized glutaredoxin + H+ | cytosol | - | SF1174 | -